Pentose and glucuronate interconversions in an organism or community that the file does not name
Subsystem of 1_BLASTP (AuReMe/MeneVal), a genome-scale metabolic model of an organism or community that the file does not name. It holds 4 reactions and 4 genes.
The model file names no subsystems; reactions are grouped by the subsystem or pathway that their identifiers have in BiGG, VMH, KEGG or MetaCyc, so a group may be only a fragment of its pathway.

reaction | equation | compartment | EC | gene rule | PMID
3-Dehydro-L-gulonate:NAD+ 2-oxidoreductase | NAD(P)+ + 3-dehydro-L-gulonate <=> NAD(P)H + 2,3-didehydro-L-gulonate + H+ | cytosol | - | c4396 | -
L-ribulokinase | ribulose + ATP <=> L(or D)-ribulose 5-phosphate + H+ + ADP | cytosol | - | c0075 | -
L-Arabitol:NAD+ 1-oxidoreductase | NAD+ + L-arabinitol <=> H+ + NADH + aldehydo-L-arabinose | cytosol | - | c0244 | -
Putative exopolygalacturonate lyase | a homogalacturonan => a homogalacturonan + 4-(4-deoxy-α-D-galact-4-enuronosyl)-D-galacturonate | cytosol | - | c0323 | -